ecModel (SysBioChalmers/EnzymeConstrained_humanModels): Transport (part 82 of 100)
Organism: Homo sapiens
21240 reactions and 2308 genes.
The model file names no subsystems; reactions are grouped by the subsystem or pathway that their identifiers have in BiGG, VMH, KEGG or MetaCyc, so a group may be only a fragment of its pathway.

- 4.59137e-06 prot_Q53FZ2 [extracellular] + pmet_HMR_0165_REV [cytosol] => AMP [cytosol] + pentanoyl-CoA [cytosol] + PPi [cytosol]. (reversible) (No1), encoded by ACSM3.
- 4.59137e-06 prot_Q08AH1 [extracellular] + pmet_HMR_0165_REV [cytosol] => AMP [cytosol] + pentanoyl-CoA [cytosol] + PPi [cytosol]. (reversible) (No2), encoded by ACSM1.
- 4.59137e-06 prot_Q6NUN0 [extracellular] + pmet_HMR_0165_REV [cytosol] => AMP [cytosol] + pentanoyl-CoA [cytosol] + PPi [cytosol]. (reversible) (No3), encoded by ACSM5.
- 4.59137e-06 prot_P0C7M7 [extracellular] + pmet_HMR_0165_REV [cytosol] => AMP [cytosol] + pentanoyl-CoA [cytosol] + PPi [cytosol]. (reversible) (No4), encoded by ACSM4.
- 4.59137e-06 prot_Q53FZ2 [extracellular] + pmet_HMR_0168_REV [cytosol] => AMP [cytosol] + hexanoyl-CoA [cytosol] + PPi [cytosol]. (reversible) (No1), encoded by ACSM3.
- 4.59137e-06 prot_Q08AH1 [extracellular] + pmet_HMR_0168_REV [cytosol] => AMP [cytosol] + hexanoyl-CoA [cytosol] + PPi [cytosol]. (reversible) (No2), encoded by ACSM1.
- 4.59137e-06 prot_Q6NUN0 [extracellular] + pmet_HMR_0168_REV [cytosol] => AMP [cytosol] + hexanoyl-CoA [cytosol] + PPi [cytosol]. (reversible) (No3), encoded by ACSM5.
- 4.59137e-06 prot_P0C7M7 [extracellular] + pmet_HMR_0168_REV [cytosol] => AMP [cytosol] + hexanoyl-CoA [cytosol] + PPi [cytosol]. (reversible) (No4), encoded by ACSM4.
- 4.59137e-06 prot_Q53FZ2 [extracellular] + pmet_HMR_0171_REV [cytosol] => AMP [cytosol] + heptanoyl-CoA [cytosol] + PPi [cytosol]. (reversible) (No1), encoded by ACSM3.
- 4.59137e-06 prot_Q08AH1 [extracellular] + pmet_HMR_0171_REV [cytosol] => AMP [cytosol] + heptanoyl-CoA [cytosol] + PPi [cytosol]. (reversible) (No2), encoded by ACSM1.
- 4.59137e-06 prot_Q6NUN0 [extracellular] + pmet_HMR_0171_REV [cytosol] => AMP [cytosol] + heptanoyl-CoA [cytosol] + PPi [cytosol]. (reversible) (No3), encoded by ACSM5.
- 4.59137e-06 prot_P0C7M7 [extracellular] + pmet_HMR_0171_REV [cytosol] => AMP [cytosol] + heptanoyl-CoA [cytosol] + PPi [cytosol]. (reversible) (No4), encoded by ACSM4.
- 4.59137e-06 prot_Q53FZ2 [extracellular] + pmet_HMR_0174_REV [cytosol] => AMP [cytosol] + octanoyl-CoA [cytosol] + PPi [cytosol]. (reversible) (No1), encoded by ACSM3.
- 4.59137e-06 prot_Q08AH1 [extracellular] + pmet_HMR_0174_REV [cytosol] => AMP [cytosol] + octanoyl-CoA [cytosol] + PPi [cytosol]. (reversible) (No2), encoded by ACSM1.
- 4.59137e-06 prot_Q6NUN0 [extracellular] + pmet_HMR_0174_REV [cytosol] => AMP [cytosol] + octanoyl-CoA [cytosol] + PPi [cytosol]. (reversible) (No3), encoded by ACSM5.
- 4.59137e-06 prot_P0C7M7 [extracellular] + pmet_HMR_0174_REV [cytosol] => AMP [cytosol] + octanoyl-CoA [cytosol] + PPi [cytosol]. (reversible) (No4), encoded by ACSM4.
- 4.59137e-06 prot_Q53FZ2 [extracellular] + pmet_HMR_0177_REV [cytosol] => AMP [cytosol] + nonanoyl-CoA [cytosol] + PPi [cytosol]. (reversible) (No1), encoded by ACSM3.
- 4.59137e-06 prot_Q08AH1 [extracellular] + pmet_HMR_0177_REV [cytosol] => AMP [cytosol] + nonanoyl-CoA [cytosol] + PPi [cytosol]. (reversible) (No2), encoded by ACSM1.
- 4.59137e-06 prot_Q6NUN0 [extracellular] + pmet_HMR_0177_REV [cytosol] => AMP [cytosol] + nonanoyl-CoA [cytosol] + PPi [cytosol]. (reversible) (No3), encoded by ACSM5.
- 4.59137e-06 prot_P0C7M7 [extracellular] + pmet_HMR_0177_REV [cytosol] => AMP [cytosol] + nonanoyl-CoA [cytosol] + PPi [cytosol]. (reversible) (No4), encoded by ACSM4.
- 4.59137e-06 prot_Q53FZ2 [extracellular] + pmet_HMR_0180_REV [cytosol] => AMP [cytosol] + decanoyl-CoA [cytosol] + PPi [cytosol]. (reversible) (No1), encoded by ACSM3.
- 4.59137e-06 prot_Q08AH1 [extracellular] + pmet_HMR_0180_REV [cytosol] => AMP [cytosol] + decanoyl-CoA [cytosol] + PPi [cytosol]. (reversible) (No2), encoded by ACSM1.
- 4.59137e-06 prot_Q6NUN0 [extracellular] + pmet_HMR_0180_REV [cytosol] => AMP [cytosol] + decanoyl-CoA [cytosol] + PPi [cytosol]. (reversible) (No3), encoded by ACSM5.
- 4.59137e-06 prot_P0C7M7 [extracellular] + pmet_HMR_0180_REV [cytosol] => AMP [cytosol] + decanoyl-CoA [cytosol] + PPi [cytosol]. (reversible) (No4), encoded by ACSM4.
- 4.59137e-06 prot_Q53FZ2 [extracellular] + pmet_HMR_0184_REV [cytosol] => AMP [cytosol] + PPi [cytosol] + undecanoyl-CoA [cytosol]. (reversible) (No1), encoded by ACSM3.
- 4.59137e-06 prot_Q08AH1 [extracellular] + pmet_HMR_0184_REV [cytosol] => AMP [cytosol] + PPi [cytosol] + undecanoyl-CoA [cytosol]. (reversible) (No2), encoded by ACSM1.
- 4.59137e-06 prot_Q6NUN0 [extracellular] + pmet_HMR_0184_REV [cytosol] => AMP [cytosol] + PPi [cytosol] + undecanoyl-CoA [cytosol]. (reversible) (No3), encoded by ACSM5.
- 4.59137e-06 prot_P0C7M7 [extracellular] + pmet_HMR_0184_REV [cytosol] => AMP [cytosol] + PPi [cytosol] + undecanoyl-CoA [cytosol]. (reversible) (No4), encoded by ACSM4.
- 0.00957854 prot_O60488 [extracellular] + pmet_HMR_0188_REV [cytosol] => AMP [cytosol] + lauroyl-CoA [cytosol] + PPi [cytosol]. (reversible) (No1), encoded by ACSL4.
- 0.00957854 prot_Q96GR2 [extracellular] + pmet_HMR_0188_REV [cytosol] => AMP [cytosol] + lauroyl-CoA [cytosol] + PPi [cytosol]. (reversible) (No2), encoded by ACSBG1.
- 0.00957854 prot_O95573 [extracellular] + pmet_HMR_0188_REV [cytosol] => AMP [cytosol] + lauroyl-CoA [cytosol] + PPi [cytosol]. (reversible) (No3), encoded by ACSL3.
- 0.00957854 prot_Q5FVE4 [extracellular] + pmet_HMR_0188_REV [cytosol] => AMP [cytosol] + lauroyl-CoA [cytosol] + PPi [cytosol]. (reversible) (No4), encoded by ACSBG2.
- 0.00957854 prot_O14975 [extracellular] + pmet_HMR_0188_REV [cytosol] => AMP [cytosol] + lauroyl-CoA [cytosol] + PPi [cytosol]. (reversible) (No5), encoded by SLC27A2.
- 0.00957854 prot_P33121 [extracellular] + pmet_HMR_0188_REV [cytosol] => AMP [cytosol] + lauroyl-CoA [cytosol] + PPi [cytosol]. (reversible) (No6), encoded by ACSL1.
- 0.00957854 prot_Q9UKU0 [extracellular] + pmet_HMR_0188_REV [cytosol] => AMP [cytosol] + lauroyl-CoA [cytosol] + PPi [cytosol]. (reversible) (No7), encoded by ACSL6.
- 0.00957854 prot_Q9ULC5 [extracellular] + pmet_HMR_0188_REV [cytosol] => AMP [cytosol] + lauroyl-CoA [cytosol] + PPi [cytosol]. (reversible) (No8), encoded by ACSL5.
- 0.00957854 prot_O60488 [extracellular] + pmet_HMR_0192_REV [cytosol] => AMP [cytosol] + PPi [cytosol] + tridecanoyl-CoA [cytosol]. (reversible) (No1), encoded by ACSL4.
- 0.00957854 prot_Q96GR2 [extracellular] + pmet_HMR_0192_REV [cytosol] => AMP [cytosol] + PPi [cytosol] + tridecanoyl-CoA [cytosol]. (reversible) (No2), encoded by ACSBG1.
- 0.00957854 prot_O95573 [extracellular] + pmet_HMR_0192_REV [cytosol] => AMP [cytosol] + PPi [cytosol] + tridecanoyl-CoA [cytosol]. (reversible) (No3), encoded by ACSL3.
- 0.00957854 prot_Q5FVE4 [extracellular] + pmet_HMR_0192_REV [cytosol] => AMP [cytosol] + PPi [cytosol] + tridecanoyl-CoA [cytosol]. (reversible) (No4), encoded by ACSBG2.
- 0.00957854 prot_O14975 [extracellular] + pmet_HMR_0192_REV [cytosol] => AMP [cytosol] + PPi [cytosol] + tridecanoyl-CoA [cytosol]. (reversible) (No5), encoded by SLC27A2.
- 0.00957854 prot_P33121 [extracellular] + pmet_HMR_0192_REV [cytosol] => AMP [cytosol] + PPi [cytosol] + tridecanoyl-CoA [cytosol]. (reversible) (No6), encoded by ACSL1.
- 0.00957854 prot_Q9UKU0 [extracellular] + pmet_HMR_0192_REV [cytosol] => AMP [cytosol] + PPi [cytosol] + tridecanoyl-CoA [cytosol]. (reversible) (No7), encoded by ACSL6.
- 0.00957854 prot_Q9ULC5 [extracellular] + pmet_HMR_0192_REV [cytosol] => AMP [cytosol] + PPi [cytosol] + tridecanoyl-CoA [cytosol]. (reversible) (No8), encoded by ACSL5.
- 0.00957854 prot_O60488 [extracellular] + pmet_HMR_0196_REV [cytosol] => AMP [cytosol] + myristoyl-CoA [cytosol] + PPi [cytosol]. (reversible) (No1), encoded by ACSL4.
- 0.00957854 prot_Q96GR2 [extracellular] + pmet_HMR_0196_REV [cytosol] => AMP [cytosol] + myristoyl-CoA [cytosol] + PPi [cytosol]. (reversible) (No2), encoded by ACSBG1.
- 0.00957854 prot_O95573 [extracellular] + pmet_HMR_0196_REV [cytosol] => AMP [cytosol] + myristoyl-CoA [cytosol] + PPi [cytosol]. (reversible) (No3), encoded by ACSL3.
- 0.00957854 prot_Q5FVE4 [extracellular] + pmet_HMR_0196_REV [cytosol] => AMP [cytosol] + myristoyl-CoA [cytosol] + PPi [cytosol]. (reversible) (No4), encoded by ACSBG2.
- 0.00957854 prot_O14975 [extracellular] + pmet_HMR_0196_REV [cytosol] => AMP [cytosol] + myristoyl-CoA [cytosol] + PPi [cytosol]. (reversible) (No5), encoded by SLC27A2.
- 0.00957854 prot_P33121 [extracellular] + pmet_HMR_0196_REV [cytosol] => AMP [cytosol] + myristoyl-CoA [cytosol] + PPi [cytosol]. (reversible) (No6), encoded by ACSL1.
- 0.00957854 prot_Q9UKU0 [extracellular] + pmet_HMR_0196_REV [cytosol] => AMP [cytosol] + myristoyl-CoA [cytosol] + PPi [cytosol]. (reversible) (No7), encoded by ACSL6.
- 0.00957854 prot_Q9ULC5 [extracellular] + pmet_HMR_0196_REV [cytosol] => AMP [cytosol] + myristoyl-CoA [cytosol] + PPi [cytosol]. (reversible) (No8), encoded by ACSL5.
- 0.000231481 prot_O60488 [extracellular] + pmet_HMR_0200_REV [cytosol] => (9E)-tetradecenoic acid [cytosol] + ATP [cytosol] + CoA [cytosol]. (reversible) (No1), encoded by ACSL4.
- 0.000231481 prot_Q96GR2 [extracellular] + pmet_HMR_0200_REV [cytosol] => (9E)-tetradecenoic acid [cytosol] + ATP [cytosol] + CoA [cytosol]. (reversible) (No2), encoded by ACSBG1.
- 0.000231481 prot_O95573 [extracellular] + pmet_HMR_0200_REV [cytosol] => (9E)-tetradecenoic acid [cytosol] + ATP [cytosol] + CoA [cytosol]. (reversible) (No3), encoded by ACSL3.
- 0.000231481 prot_Q5FVE4 [extracellular] + pmet_HMR_0200_REV [cytosol] => (9E)-tetradecenoic acid [cytosol] + ATP [cytosol] + CoA [cytosol]. (reversible) (No4), encoded by ACSBG2.
- 0.000231481 prot_O14975 [extracellular] + pmet_HMR_0200_REV [cytosol] => (9E)-tetradecenoic acid [cytosol] + ATP [cytosol] + CoA [cytosol]. (reversible) (No5), encoded by SLC27A2.
- 0.000231481 prot_P33121 [extracellular] + pmet_HMR_0200_REV [cytosol] => (9E)-tetradecenoic acid [cytosol] + ATP [cytosol] + CoA [cytosol]. (reversible) (No6), encoded by ACSL1.
- 0.000231481 prot_Q9UKU0 [extracellular] + pmet_HMR_0200_REV [cytosol] => (9E)-tetradecenoic acid [cytosol] + ATP [cytosol] + CoA [cytosol]. (reversible) (No7), encoded by ACSL6.
- 0.000231481 prot_Q9ULC5 [extracellular] + pmet_HMR_0200_REV [cytosol] => (9E)-tetradecenoic acid [cytosol] + ATP [cytosol] + CoA [cytosol]. (reversible) (No8), encoded by ACSL5.
- 0.000231481 prot_O60488 [extracellular] + pmet_HMR_0204_REV [cytosol] => (7Z)-tetradecenoic acid [cytosol] + ATP [cytosol] + CoA [cytosol]. (reversible) (No1), encoded by ACSL4.
- 0.000231481 prot_Q96GR2 [extracellular] + pmet_HMR_0204_REV [cytosol] => (7Z)-tetradecenoic acid [cytosol] + ATP [cytosol] + CoA [cytosol]. (reversible) (No2), encoded by ACSBG1.
- 0.000231481 prot_O95573 [extracellular] + pmet_HMR_0204_REV [cytosol] => (7Z)-tetradecenoic acid [cytosol] + ATP [cytosol] + CoA [cytosol]. (reversible) (No3), encoded by ACSL3.
- 0.000231481 prot_Q5FVE4 [extracellular] + pmet_HMR_0204_REV [cytosol] => (7Z)-tetradecenoic acid [cytosol] + ATP [cytosol] + CoA [cytosol]. (reversible) (No4), encoded by ACSBG2.
- 0.000231481 prot_O14975 [extracellular] + pmet_HMR_0204_REV [cytosol] => (7Z)-tetradecenoic acid [cytosol] + ATP [cytosol] + CoA [cytosol]. (reversible) (No5), encoded by SLC27A2.
- 0.000231481 prot_P33121 [extracellular] + pmet_HMR_0204_REV [cytosol] => (7Z)-tetradecenoic acid [cytosol] + ATP [cytosol] + CoA [cytosol]. (reversible) (No6), encoded by ACSL1.
- 0.000231481 prot_Q9UKU0 [extracellular] + pmet_HMR_0204_REV [cytosol] => (7Z)-tetradecenoic acid [cytosol] + ATP [cytosol] + CoA [cytosol]. (reversible) (No7), encoded by ACSL6.
- 0.000231481 prot_Q9ULC5 [extracellular] + pmet_HMR_0204_REV [cytosol] => (7Z)-tetradecenoic acid [cytosol] + ATP [cytosol] + CoA [cytosol]. (reversible) (No8), encoded by ACSL5.
- 0.00957854 prot_O60488 [extracellular] + pmet_HMR_0209_REV [cytosol] => 5-tetradecenoyl-CoA [cytosol] + AMP [cytosol] + PPi [cytosol]. (reversible) (No1), encoded by ACSL4.
- 0.00957854 prot_Q96GR2 [extracellular] + pmet_HMR_0209_REV [cytosol] => 5-tetradecenoyl-CoA [cytosol] + AMP [cytosol] + PPi [cytosol]. (reversible) (No2), encoded by ACSBG1.
- 0.00957854 prot_O95573 [extracellular] + pmet_HMR_0209_REV [cytosol] => 5-tetradecenoyl-CoA [cytosol] + AMP [cytosol] + PPi [cytosol]. (reversible) (No3), encoded by ACSL3.
- 0.00957854 prot_Q5FVE4 [extracellular] + pmet_HMR_0209_REV [cytosol] => 5-tetradecenoyl-CoA [cytosol] + AMP [cytosol] + PPi [cytosol]. (reversible) (No4), encoded by ACSBG2.
- 0.00957854 prot_O14975 [extracellular] + pmet_HMR_0209_REV [cytosol] => 5-tetradecenoyl-CoA [cytosol] + AMP [cytosol] + PPi [cytosol]. (reversible) (No5), encoded by SLC27A2.
- 0.00957854 prot_P33121 [extracellular] + pmet_HMR_0209_REV [cytosol] => 5-tetradecenoyl-CoA [cytosol] + AMP [cytosol] + PPi [cytosol]. (reversible) (No6), encoded by ACSL1.
- 0.00957854 prot_Q9UKU0 [extracellular] + pmet_HMR_0209_REV [cytosol] => 5-tetradecenoyl-CoA [cytosol] + AMP [cytosol] + PPi [cytosol]. (reversible) (No7), encoded by ACSL6.
- 0.00957854 prot_Q9ULC5 [extracellular] + pmet_HMR_0209_REV [cytosol] => 5-tetradecenoyl-CoA [cytosol] + AMP [cytosol] + PPi [cytosol]. (reversible) (No8), encoded by ACSL5.
- 0.00957854 prot_O60488 [extracellular] + pmet_HMR_0213_REV [cytosol] => AMP [cytosol] + pentadecanoyl-CoA [cytosol] + PPi [cytosol]. (reversible) (No1), encoded by ACSL4.
- 0.00957854 prot_Q96GR2 [extracellular] + pmet_HMR_0213_REV [cytosol] => AMP [cytosol] + pentadecanoyl-CoA [cytosol] + PPi [cytosol]. (reversible) (No2), encoded by ACSBG1.
- 0.00957854 prot_O95573 [extracellular] + pmet_HMR_0213_REV [cytosol] => AMP [cytosol] + pentadecanoyl-CoA [cytosol] + PPi [cytosol]. (reversible) (No3), encoded by ACSL3.
- 0.00957854 prot_Q5FVE4 [extracellular] + pmet_HMR_0213_REV [cytosol] => AMP [cytosol] + pentadecanoyl-CoA [cytosol] + PPi [cytosol]. (reversible) (No4), encoded by ACSBG2.
- 0.00957854 prot_O14975 [extracellular] + pmet_HMR_0213_REV [cytosol] => AMP [cytosol] + pentadecanoyl-CoA [cytosol] + PPi [cytosol]. (reversible) (No5), encoded by SLC27A2.
- 0.00957854 prot_P33121 [extracellular] + pmet_HMR_0213_REV [cytosol] => AMP [cytosol] + pentadecanoyl-CoA [cytosol] + PPi [cytosol]. (reversible) (No6), encoded by ACSL1.
- 0.00957854 prot_Q9UKU0 [extracellular] + pmet_HMR_0213_REV [cytosol] => AMP [cytosol] + pentadecanoyl-CoA [cytosol] + PPi [cytosol]. (reversible) (No7), encoded by ACSL6.
- 0.00957854 prot_Q9ULC5 [extracellular] + pmet_HMR_0213_REV [cytosol] => AMP [cytosol] + pentadecanoyl-CoA [cytosol] + PPi [cytosol]. (reversible) (No8), encoded by ACSL5.
- 0.00957854 prot_O60488 [extracellular] + pmet_HMR_0217_REV [cytosol] => AMP [cytosol] + palmitoyl-CoA [cytosol] + PPi [cytosol]. (reversible) (No1), encoded by ACSL4.
- 0.00957854 prot_Q96GR2 [extracellular] + pmet_HMR_0217_REV [cytosol] => AMP [cytosol] + palmitoyl-CoA [cytosol] + PPi [cytosol]. (reversible) (No2), encoded by ACSBG1.
- 0.00957854 prot_O95573 [extracellular] + pmet_HMR_0217_REV [cytosol] => AMP [cytosol] + palmitoyl-CoA [cytosol] + PPi [cytosol]. (reversible) (No3), encoded by ACSL3.
- 0.00957854 prot_Q5FVE4 [extracellular] + pmet_HMR_0217_REV [cytosol] => AMP [cytosol] + palmitoyl-CoA [cytosol] + PPi [cytosol]. (reversible) (No4), encoded by ACSBG2.
- 0.00957854 prot_O14975 [extracellular] + pmet_HMR_0217_REV [cytosol] => AMP [cytosol] + palmitoyl-CoA [cytosol] + PPi [cytosol]. (reversible) (No5), encoded by SLC27A2.
- 0.00957854 prot_P33121 [extracellular] + pmet_HMR_0217_REV [cytosol] => AMP [cytosol] + palmitoyl-CoA [cytosol] + PPi [cytosol]. (reversible) (No6), encoded by ACSL1.
- 0.00957854 prot_Q9UKU0 [extracellular] + pmet_HMR_0217_REV [cytosol] => AMP [cytosol] + palmitoyl-CoA [cytosol] + PPi [cytosol]. (reversible) (No7), encoded by ACSL6.
- 0.00957854 prot_Q9ULC5 [extracellular] + pmet_HMR_0217_REV [cytosol] => AMP [cytosol] + palmitoyl-CoA [cytosol] + PPi [cytosol]. (reversible) (No8), encoded by ACSL5.
- 0.00957854 prot_O60488 [extracellular] + pmet_HMR_0226_REV [cytosol] => AMP [cytosol] + palmitoleoyl-CoA [cytosol] + PPi [cytosol]. (reversible) (No1), encoded by ACSL4.
- 0.00957854 prot_Q96GR2 [extracellular] + pmet_HMR_0226_REV [cytosol] => AMP [cytosol] + palmitoleoyl-CoA [cytosol] + PPi [cytosol]. (reversible) (No2), encoded by ACSBG1.
- 0.00957854 prot_O95573 [extracellular] + pmet_HMR_0226_REV [cytosol] => AMP [cytosol] + palmitoleoyl-CoA [cytosol] + PPi [cytosol]. (reversible) (No3), encoded by ACSL3.
- 0.00957854 prot_Q5FVE4 [extracellular] + pmet_HMR_0226_REV [cytosol] => AMP [cytosol] + palmitoleoyl-CoA [cytosol] + PPi [cytosol]. (reversible) (No4), encoded by ACSBG2.
- 0.00957854 prot_O14975 [extracellular] + pmet_HMR_0226_REV [cytosol] => AMP [cytosol] + palmitoleoyl-CoA [cytosol] + PPi [cytosol]. (reversible) (No5), encoded by SLC27A2.
- 0.00957854 prot_P33121 [extracellular] + pmet_HMR_0226_REV [cytosol] => AMP [cytosol] + palmitoleoyl-CoA [cytosol] + PPi [cytosol]. (reversible) (No6), encoded by ACSL1.
- 0.00957854 prot_Q9UKU0 [extracellular] + pmet_HMR_0226_REV [cytosol] => AMP [cytosol] + palmitoleoyl-CoA [cytosol] + PPi [cytosol]. (reversible) (No7), encoded by ACSL6.
- 0.00957854 prot_Q9ULC5 [extracellular] + pmet_HMR_0226_REV [cytosol] => AMP [cytosol] + palmitoleoyl-CoA [cytosol] + PPi [cytosol]. (reversible) (No8), encoded by ACSL5.
- 0.00957854 prot_O60488 [extracellular] + pmet_HMR_0233_REV [cytosol] => 7-hexadecenoyl-CoA [cytosol] + AMP [cytosol] + PPi [cytosol]. (reversible) (No1), encoded by ACSL4.
- 0.00957854 prot_Q96GR2 [extracellular] + pmet_HMR_0233_REV [cytosol] => 7-hexadecenoyl-CoA [cytosol] + AMP [cytosol] + PPi [cytosol]. (reversible) (No2), encoded by ACSBG1.
- 0.00957854 prot_O95573 [extracellular] + pmet_HMR_0233_REV [cytosol] => 7-hexadecenoyl-CoA [cytosol] + AMP [cytosol] + PPi [cytosol]. (reversible) (No3), encoded by ACSL3.
- 0.00957854 prot_Q5FVE4 [extracellular] + pmet_HMR_0233_REV [cytosol] => 7-hexadecenoyl-CoA [cytosol] + AMP [cytosol] + PPi [cytosol]. (reversible) (No4), encoded by ACSBG2.
- 0.00957854 prot_O14975 [extracellular] + pmet_HMR_0233_REV [cytosol] => 7-hexadecenoyl-CoA [cytosol] + AMP [cytosol] + PPi [cytosol]. (reversible) (No5), encoded by SLC27A2.
- 0.00957854 prot_P33121 [extracellular] + pmet_HMR_0233_REV [cytosol] => 7-hexadecenoyl-CoA [cytosol] + AMP [cytosol] + PPi [cytosol]. (reversible) (No6), encoded by ACSL1.
- 0.00957854 prot_Q9UKU0 [extracellular] + pmet_HMR_0233_REV [cytosol] => 7-hexadecenoyl-CoA [cytosol] + AMP [cytosol] + PPi [cytosol]. (reversible) (No7), encoded by ACSL6.
- 0.00957854 prot_Q9ULC5 [extracellular] + pmet_HMR_0233_REV [cytosol] => 7-hexadecenoyl-CoA [cytosol] + AMP [cytosol] + PPi [cytosol]. (reversible) (No8), encoded by ACSL5.
- 0.00957854 prot_O60488 [extracellular] + pmet_HMR_0237_REV [cytosol] => AMP [cytosol] + heptadecanoyl-CoA [cytosol] + PPi [cytosol]. (reversible) (No1), encoded by ACSL4.
- 0.00957854 prot_Q96GR2 [extracellular] + pmet_HMR_0237_REV [cytosol] => AMP [cytosol] + heptadecanoyl-CoA [cytosol] + PPi [cytosol]. (reversible) (No2), encoded by ACSBG1.
- 0.00957854 prot_O95573 [extracellular] + pmet_HMR_0237_REV [cytosol] => AMP [cytosol] + heptadecanoyl-CoA [cytosol] + PPi [cytosol]. (reversible) (No3), encoded by ACSL3.
- 0.00957854 prot_Q5FVE4 [extracellular] + pmet_HMR_0237_REV [cytosol] => AMP [cytosol] + heptadecanoyl-CoA [cytosol] + PPi [cytosol]. (reversible) (No4), encoded by ACSBG2.
- 0.00957854 prot_O14975 [extracellular] + pmet_HMR_0237_REV [cytosol] => AMP [cytosol] + heptadecanoyl-CoA [cytosol] + PPi [cytosol]. (reversible) (No5), encoded by SLC27A2.
- 0.00957854 prot_P33121 [extracellular] + pmet_HMR_0237_REV [cytosol] => AMP [cytosol] + heptadecanoyl-CoA [cytosol] + PPi [cytosol]. (reversible) (No6), encoded by ACSL1.
- 0.00957854 prot_Q9UKU0 [extracellular] + pmet_HMR_0237_REV [cytosol] => AMP [cytosol] + heptadecanoyl-CoA [cytosol] + PPi [cytosol]. (reversible) (No7), encoded by ACSL6.
- 0.00957854 prot_Q9ULC5 [extracellular] + pmet_HMR_0237_REV [cytosol] => AMP [cytosol] + heptadecanoyl-CoA [cytosol] + PPi [cytosol]. (reversible) (No8), encoded by ACSL5.
- 0.000231481 prot_O60488 [extracellular] + pmet_HMR_0241_REV [cytosol] => (10Z)-heptadecenoic acid [cytosol] + ATP [cytosol] + CoA [cytosol]. (reversible) (No1), encoded by ACSL4.
- 0.000231481 prot_Q96GR2 [extracellular] + pmet_HMR_0241_REV [cytosol] => (10Z)-heptadecenoic acid [cytosol] + ATP [cytosol] + CoA [cytosol]. (reversible) (No2), encoded by ACSBG1.
- 0.000231481 prot_O95573 [extracellular] + pmet_HMR_0241_REV [cytosol] => (10Z)-heptadecenoic acid [cytosol] + ATP [cytosol] + CoA [cytosol]. (reversible) (No3), encoded by ACSL3.
- 0.000231481 prot_Q5FVE4 [extracellular] + pmet_HMR_0241_REV [cytosol] => (10Z)-heptadecenoic acid [cytosol] + ATP [cytosol] + CoA [cytosol]. (reversible) (No4), encoded by ACSBG2.
- 0.000231481 prot_O14975 [extracellular] + pmet_HMR_0241_REV [cytosol] => (10Z)-heptadecenoic acid [cytosol] + ATP [cytosol] + CoA [cytosol]. (reversible) (No5), encoded by SLC27A2.
- 0.000231481 prot_P33121 [extracellular] + pmet_HMR_0241_REV [cytosol] => (10Z)-heptadecenoic acid [cytosol] + ATP [cytosol] + CoA [cytosol]. (reversible) (No6), encoded by ACSL1.
- 0.000231481 prot_Q9UKU0 [extracellular] + pmet_HMR_0241_REV [cytosol] => (10Z)-heptadecenoic acid [cytosol] + ATP [cytosol] + CoA [cytosol]. (reversible) (No7), encoded by ACSL6.
- 0.000231481 prot_Q9ULC5 [extracellular] + pmet_HMR_0241_REV [cytosol] => (10Z)-heptadecenoic acid [cytosol] + ATP [cytosol] + CoA [cytosol]. (reversible) (No8), encoded by ACSL5.
- 0.00957854 prot_O60488 [extracellular] + pmet_HMR_0245_REV [cytosol] => 9-heptadecenoyl-CoA [cytosol] + AMP [cytosol] + PPi [cytosol]. (reversible) (No1), encoded by ACSL4.
- 0.00957854 prot_Q96GR2 [extracellular] + pmet_HMR_0245_REV [cytosol] => 9-heptadecenoyl-CoA [cytosol] + AMP [cytosol] + PPi [cytosol]. (reversible) (No2), encoded by ACSBG1.
- 0.00957854 prot_O95573 [extracellular] + pmet_HMR_0245_REV [cytosol] => 9-heptadecenoyl-CoA [cytosol] + AMP [cytosol] + PPi [cytosol]. (reversible) (No3), encoded by ACSL3.
- 0.00957854 prot_Q5FVE4 [extracellular] + pmet_HMR_0245_REV [cytosol] => 9-heptadecenoyl-CoA [cytosol] + AMP [cytosol] + PPi [cytosol]. (reversible) (No4), encoded by ACSBG2.
- 0.00957854 prot_O14975 [extracellular] + pmet_HMR_0245_REV [cytosol] => 9-heptadecenoyl-CoA [cytosol] + AMP [cytosol] + PPi [cytosol]. (reversible) (No5), encoded by SLC27A2.
- 0.00957854 prot_P33121 [extracellular] + pmet_HMR_0245_REV [cytosol] => 9-heptadecenoyl-CoA [cytosol] + AMP [cytosol] + PPi [cytosol]. (reversible) (No6), encoded by ACSL1.
- 0.00957854 prot_Q9UKU0 [extracellular] + pmet_HMR_0245_REV [cytosol] => 9-heptadecenoyl-CoA [cytosol] + AMP [cytosol] + PPi [cytosol]. (reversible) (No7), encoded by ACSL6.
- 0.00957854 prot_Q9ULC5 [extracellular] + pmet_HMR_0245_REV [cytosol] => 9-heptadecenoyl-CoA [cytosol] + AMP [cytosol] + PPi [cytosol]. (reversible) (No8), encoded by ACSL5.
- 0.00957854 prot_O60488 [extracellular] + pmet_HMR_0249_REV [cytosol] => AMP [cytosol] + PPi [cytosol] + stearoyl-CoA [cytosol]. (reversible) (No1), encoded by ACSL4.
- 0.00957854 prot_Q96GR2 [extracellular] + pmet_HMR_0249_REV [cytosol] => AMP [cytosol] + PPi [cytosol] + stearoyl-CoA [cytosol]. (reversible) (No2), encoded by ACSBG1.
- 8.41751e-07 prot_P49753 [extracellular] + pmet_HMR_0249_REV [cytosol] => AMP [cytosol] + PPi [cytosol] + stearoyl-CoA [cytosol]. (reversible) (No3), encoded by ACOT2.
- 0.00957854 prot_O95573 [extracellular] + pmet_HMR_0249_REV [cytosol] => AMP [cytosol] + PPi [cytosol] + stearoyl-CoA [cytosol]. (reversible) (No4), encoded by ACSL3.
- 0.00957854 prot_Q5FVE4 [extracellular] + pmet_HMR_0249_REV [cytosol] => AMP [cytosol] + PPi [cytosol] + stearoyl-CoA [cytosol]. (reversible) (No5), encoded by ACSBG2.
- 0.00957854 prot_O14975 [extracellular] + pmet_HMR_0249_REV [cytosol] => AMP [cytosol] + PPi [cytosol] + stearoyl-CoA [cytosol]. (reversible) (No6), encoded by SLC27A2.
- 0.00957854 prot_P33121 [extracellular] + pmet_HMR_0249_REV [cytosol] => AMP [cytosol] + PPi [cytosol] + stearoyl-CoA [cytosol]. (reversible) (No7), encoded by ACSL1.
- 0.00957854 prot_Q9UKU0 [extracellular] + pmet_HMR_0249_REV [cytosol] => AMP [cytosol] + PPi [cytosol] + stearoyl-CoA [cytosol]. (reversible) (No8), encoded by ACSL6.
- 8.41751e-07 prot_Q8N9L9 [extracellular] + pmet_HMR_0249_REV [cytosol] => AMP [cytosol] + PPi [cytosol] + stearoyl-CoA [cytosol]. (reversible) (No9), encoded by ACOT4.
- 0.00957854 prot_Q9ULC5 [extracellular] + pmet_HMR_0249_REV [cytosol] => AMP [cytosol] + PPi [cytosol] + stearoyl-CoA [cytosol]. (reversible) (No10), encoded by ACSL5.
- 0.000231481 prot_O60488 [extracellular] + pmet_HMR_0255_REV [cytosol] => (13Z)-octadecenoic acid [cytosol] + ATP [cytosol] + CoA [cytosol]. (reversible) (No1), encoded by ACSL4.
- 0.000231481 prot_Q96GR2 [extracellular] + pmet_HMR_0255_REV [cytosol] => (13Z)-octadecenoic acid [cytosol] + ATP [cytosol] + CoA [cytosol]. (reversible) (No2), encoded by ACSBG1.
- 0.000231481 prot_O95573 [extracellular] + pmet_HMR_0255_REV [cytosol] => (13Z)-octadecenoic acid [cytosol] + ATP [cytosol] + CoA [cytosol]. (reversible) (No3), encoded by ACSL3.
- 0.000231481 prot_Q5FVE4 [extracellular] + pmet_HMR_0255_REV [cytosol] => (13Z)-octadecenoic acid [cytosol] + ATP [cytosol] + CoA [cytosol]. (reversible) (No4), encoded by ACSBG2.
- 0.000231481 prot_O14975 [extracellular] + pmet_HMR_0255_REV [cytosol] => (13Z)-octadecenoic acid [cytosol] + ATP [cytosol] + CoA [cytosol]. (reversible) (No5), encoded by SLC27A2.
- 0.000231481 prot_P33121 [extracellular] + pmet_HMR_0255_REV [cytosol] => (13Z)-octadecenoic acid [cytosol] + ATP [cytosol] + CoA [cytosol]. (reversible) (No6), encoded by ACSL1.
- 0.000231481 prot_Q9UKU0 [extracellular] + pmet_HMR_0255_REV [cytosol] => (13Z)-octadecenoic acid [cytosol] + ATP [cytosol] + CoA [cytosol]. (reversible) (No7), encoded by ACSL6.
- 0.000231481 prot_Q9ULC5 [extracellular] + pmet_HMR_0255_REV [cytosol] => (13Z)-octadecenoic acid [cytosol] + ATP [cytosol] + CoA [cytosol]. (reversible) (No8), encoded by ACSL5.
- 0.00957854 prot_O60488 [extracellular] + pmet_HMR_0259_REV [cytosol] => AMP [cytosol] + cis-vaccenoyl-CoA [cytosol] + PPi [cytosol]. (reversible) (No1), encoded by ACSL4.
- 0.00957854 prot_Q96GR2 [extracellular] + pmet_HMR_0259_REV [cytosol] => AMP [cytosol] + cis-vaccenoyl-CoA [cytosol] + PPi [cytosol]. (reversible) (No2), encoded by ACSBG1.
- 0.00957854 prot_O95573 [extracellular] + pmet_HMR_0259_REV [cytosol] => AMP [cytosol] + cis-vaccenoyl-CoA [cytosol] + PPi [cytosol]. (reversible) (No3), encoded by ACSL3.
- 0.00957854 prot_Q5FVE4 [extracellular] + pmet_HMR_0259_REV [cytosol] => AMP [cytosol] + cis-vaccenoyl-CoA [cytosol] + PPi [cytosol]. (reversible) (No4), encoded by ACSBG2.
- 0.00957854 prot_O14975 [extracellular] + pmet_HMR_0259_REV [cytosol] => AMP [cytosol] + cis-vaccenoyl-CoA [cytosol] + PPi [cytosol]. (reversible) (No5), encoded by SLC27A2.
- 0.00957854 prot_P33121 [extracellular] + pmet_HMR_0259_REV [cytosol] => AMP [cytosol] + cis-vaccenoyl-CoA [cytosol] + PPi [cytosol]. (reversible) (No6), encoded by ACSL1.
- 0.00957854 prot_Q9UKU0 [extracellular] + pmet_HMR_0259_REV [cytosol] => AMP [cytosol] + cis-vaccenoyl-CoA [cytosol] + PPi [cytosol]. (reversible) (No7), encoded by ACSL6.
- 0.00957854 prot_Q9ULC5 [extracellular] + pmet_HMR_0259_REV [cytosol] => AMP [cytosol] + cis-vaccenoyl-CoA [cytosol] + PPi [cytosol]. (reversible) (No8), encoded by ACSL5.
- 0.00957854 prot_O60488 [extracellular] + pmet_HMR_0267_REV [cytosol] => (9E)-octadecenoyl-CoA [cytosol] + AMP [cytosol] + PPi [cytosol]. (reversible) (No1), encoded by ACSL4.
- 0.00957854 prot_Q96GR2 [extracellular] + pmet_HMR_0267_REV [cytosol] => (9E)-octadecenoyl-CoA [cytosol] + AMP [cytosol] + PPi [cytosol]. (reversible) (No2), encoded by ACSBG1.
- 0.00957854 prot_O95573 [extracellular] + pmet_HMR_0267_REV [cytosol] => (9E)-octadecenoyl-CoA [cytosol] + AMP [cytosol] + PPi [cytosol]. (reversible) (No3), encoded by ACSL3.
- 0.00957854 prot_Q5FVE4 [extracellular] + pmet_HMR_0267_REV [cytosol] => (9E)-octadecenoyl-CoA [cytosol] + AMP [cytosol] + PPi [cytosol]. (reversible) (No4), encoded by ACSBG2.
- 0.00957854 prot_O14975 [extracellular] + pmet_HMR_0267_REV [cytosol] => (9E)-octadecenoyl-CoA [cytosol] + AMP [cytosol] + PPi [cytosol]. (reversible) (No5), encoded by SLC27A2.
- 0.00957854 prot_P33121 [extracellular] + pmet_HMR_0267_REV [cytosol] => (9E)-octadecenoyl-CoA [cytosol] + AMP [cytosol] + PPi [cytosol]. (reversible) (No6), encoded by ACSL1.
- 0.00957854 prot_Q9UKU0 [extracellular] + pmet_HMR_0267_REV [cytosol] => (9E)-octadecenoyl-CoA [cytosol] + AMP [cytosol] + PPi [cytosol]. (reversible) (No7), encoded by ACSL6.
- 0.00957854 prot_Q9ULC5 [extracellular] + pmet_HMR_0267_REV [cytosol] => (9E)-octadecenoyl-CoA [cytosol] + AMP [cytosol] + PPi [cytosol]. (reversible) (No8), encoded by ACSL5.
- 0.00957854 prot_O60488 [extracellular] + pmet_HMR_0271_REV [cytosol] => (13Z)-octadecenoyl-CoA [cytosol] + AMP [cytosol] + PPi [cytosol]. (reversible) (No1), encoded by ACSL4.
- 0.00957854 prot_Q96GR2 [extracellular] + pmet_HMR_0271_REV [cytosol] => (13Z)-octadecenoyl-CoA [cytosol] + AMP [cytosol] + PPi [cytosol]. (reversible) (No2), encoded by ACSBG1.
- 0.00957854 prot_O95573 [extracellular] + pmet_HMR_0271_REV [cytosol] => (13Z)-octadecenoyl-CoA [cytosol] + AMP [cytosol] + PPi [cytosol]. (reversible) (No3), encoded by ACSL3.
- 0.00957854 prot_Q5FVE4 [extracellular] + pmet_HMR_0271_REV [cytosol] => (13Z)-octadecenoyl-CoA [cytosol] + AMP [cytosol] + PPi [cytosol]. (reversible) (No4), encoded by ACSBG2.
- 0.00957854 prot_O14975 [extracellular] + pmet_HMR_0271_REV [cytosol] => (13Z)-octadecenoyl-CoA [cytosol] + AMP [cytosol] + PPi [cytosol]. (reversible) (No5), encoded by SLC27A2.
- 0.00957854 prot_P33121 [extracellular] + pmet_HMR_0271_REV [cytosol] => (13Z)-octadecenoyl-CoA [cytosol] + AMP [cytosol] + PPi [cytosol]. (reversible) (No6), encoded by ACSL1.
- 0.00957854 prot_Q9UKU0 [extracellular] + pmet_HMR_0271_REV [cytosol] => (13Z)-octadecenoyl-CoA [cytosol] + AMP [cytosol] + PPi [cytosol]. (reversible) (No7), encoded by ACSL6.
- 0.00957854 prot_Q9ULC5 [extracellular] + pmet_HMR_0271_REV [cytosol] => (13Z)-octadecenoyl-CoA [cytosol] + AMP [cytosol] + PPi [cytosol]. (reversible) (No8), encoded by ACSL5.
- 0.000231481 prot_O60488 [extracellular] + pmet_HMR_0275_REV [cytosol] => (6Z,9Z)-octadecadienoic acid [cytosol] + ATP [cytosol] + CoA [cytosol]. (reversible) (No1), encoded by ACSL4.
- 0.000231481 prot_Q96GR2 [extracellular] + pmet_HMR_0275_REV [cytosol] => (6Z,9Z)-octadecadienoic acid [cytosol] + ATP [cytosol] + CoA [cytosol]. (reversible) (No2), encoded by ACSBG1.
- 0.000231481 prot_O95573 [extracellular] + pmet_HMR_0275_REV [cytosol] => (6Z,9Z)-octadecadienoic acid [cytosol] + ATP [cytosol] + CoA [cytosol]. (reversible) (No3), encoded by ACSL3.
- 0.000231481 prot_Q5FVE4 [extracellular] + pmet_HMR_0275_REV [cytosol] => (6Z,9Z)-octadecadienoic acid [cytosol] + ATP [cytosol] + CoA [cytosol]. (reversible) (No4), encoded by ACSBG2.
- 0.000231481 prot_O14975 [extracellular] + pmet_HMR_0275_REV [cytosol] => (6Z,9Z)-octadecadienoic acid [cytosol] + ATP [cytosol] + CoA [cytosol]. (reversible) (No5), encoded by SLC27A2.
- 0.000231481 prot_P33121 [extracellular] + pmet_HMR_0275_REV [cytosol] => (6Z,9Z)-octadecadienoic acid [cytosol] + ATP [cytosol] + CoA [cytosol]. (reversible) (No6), encoded by ACSL1.
- 0.000231481 prot_Q9UKU0 [extracellular] + pmet_HMR_0275_REV [cytosol] => (6Z,9Z)-octadecadienoic acid [cytosol] + ATP [cytosol] + CoA [cytosol]. (reversible) (No7), encoded by ACSL6.
- 0.000231481 prot_Q9ULC5 [extracellular] + pmet_HMR_0275_REV [cytosol] => (6Z,9Z)-octadecadienoic acid [cytosol] + ATP [cytosol] + CoA [cytosol]. (reversible) (No8), encoded by ACSL5.
- 0.00957854 prot_O60488 [extracellular] + pmet_HMR_0279_REV [cytosol] => AMP [cytosol] + nonadecanoyl-CoA [cytosol] + PPi [cytosol]. (reversible) (No1), encoded by ACSL4.
- 0.00957854 prot_Q96GR2 [extracellular] + pmet_HMR_0279_REV [cytosol] => AMP [cytosol] + nonadecanoyl-CoA [cytosol] + PPi [cytosol]. (reversible) (No2), encoded by ACSBG1.
- 0.00957854 prot_O95573 [extracellular] + pmet_HMR_0279_REV [cytosol] => AMP [cytosol] + nonadecanoyl-CoA [cytosol] + PPi [cytosol]. (reversible) (No3), encoded by ACSL3.
- 0.00957854 prot_Q5FVE4 [extracellular] + pmet_HMR_0279_REV [cytosol] => AMP [cytosol] + nonadecanoyl-CoA [cytosol] + PPi [cytosol]. (reversible) (No4), encoded by ACSBG2.
- 0.00957854 prot_O14975 [extracellular] + pmet_HMR_0279_REV [cytosol] => AMP [cytosol] + nonadecanoyl-CoA [cytosol] + PPi [cytosol]. (reversible) (No5), encoded by SLC27A2.
- 0.00957854 prot_P33121 [extracellular] + pmet_HMR_0279_REV [cytosol] => AMP [cytosol] + nonadecanoyl-CoA [cytosol] + PPi [cytosol]. (reversible) (No6), encoded by ACSL1.
- 0.00957854 prot_Q9UKU0 [extracellular] + pmet_HMR_0279_REV [cytosol] => AMP [cytosol] + nonadecanoyl-CoA [cytosol] + PPi [cytosol]. (reversible) (No7), encoded by ACSL6.
- 0.00957854 prot_Q9ULC5 [extracellular] + pmet_HMR_0279_REV [cytosol] => AMP [cytosol] + nonadecanoyl-CoA [cytosol] + PPi [cytosol]. (reversible) (No8), encoded by ACSL5.
- 0.00957854 prot_O60488 [extracellular] + pmet_HMR_0283_REV [cytosol] => AMP [cytosol] + eicosanoyl-CoA [cytosol] + PPi [cytosol]. (reversible) (No1), encoded by ACSL4.
- 0.00957854 prot_Q96GR2 [extracellular] + pmet_HMR_0283_REV [cytosol] => AMP [cytosol] + eicosanoyl-CoA [cytosol] + PPi [cytosol]. (reversible) (No2), encoded by ACSBG1.
- 0.00957854 prot_O95573 [extracellular] + pmet_HMR_0283_REV [cytosol] => AMP [cytosol] + eicosanoyl-CoA [cytosol] + PPi [cytosol]. (reversible) (No3), encoded by ACSL3.
- 0.00957854 prot_Q5FVE4 [extracellular] + pmet_HMR_0283_REV [cytosol] => AMP [cytosol] + eicosanoyl-CoA [cytosol] + PPi [cytosol]. (reversible) (No4), encoded by ACSBG2.
- 0.00957854 prot_O14975 [extracellular] + pmet_HMR_0283_REV [cytosol] => AMP [cytosol] + eicosanoyl-CoA [cytosol] + PPi [cytosol]. (reversible) (No5), encoded by SLC27A2.
- 0.00957854 prot_P33121 [extracellular] + pmet_HMR_0283_REV [cytosol] => AMP [cytosol] + eicosanoyl-CoA [cytosol] + PPi [cytosol]. (reversible) (No6), encoded by ACSL1.
- 0.00957854 prot_Q9UKU0 [extracellular] + pmet_HMR_0283_REV [cytosol] => AMP [cytosol] + eicosanoyl-CoA [cytosol] + PPi [cytosol]. (reversible) (No7), encoded by ACSL6.
- 0.00957854 prot_Q9ULC5 [extracellular] + pmet_HMR_0283_REV [cytosol] => AMP [cytosol] + eicosanoyl-CoA [cytosol] + PPi [cytosol]. (reversible) (No8), encoded by ACSL5.
- 0.000231481 prot_O60488 [extracellular] + pmet_HMR_0289_REV [cytosol] => (13Z)-eicosenoic acid [cytosol] + ATP [cytosol] + CoA [cytosol]. (reversible) (No1), encoded by ACSL4.
- 0.000231481 prot_Q96GR2 [extracellular] + pmet_HMR_0289_REV [cytosol] => (13Z)-eicosenoic acid [cytosol] + ATP [cytosol] + CoA [cytosol]. (reversible) (No2), encoded by ACSBG1.
- 0.000231481 prot_O95573 [extracellular] + pmet_HMR_0289_REV [cytosol] => (13Z)-eicosenoic acid [cytosol] + ATP [cytosol] + CoA [cytosol]. (reversible) (No3), encoded by ACSL3.
- 0.000231481 prot_Q5FVE4 [extracellular] + pmet_HMR_0289_REV [cytosol] => (13Z)-eicosenoic acid [cytosol] + ATP [cytosol] + CoA [cytosol]. (reversible) (No4), encoded by ACSBG2.
- 0.000231481 prot_O14975 [extracellular] + pmet_HMR_0289_REV [cytosol] => (13Z)-eicosenoic acid [cytosol] + ATP [cytosol] + CoA [cytosol]. (reversible) (No5), encoded by SLC27A2.
- 0.000231481 prot_P33121 [extracellular] + pmet_HMR_0289_REV [cytosol] => (13Z)-eicosenoic acid [cytosol] + ATP [cytosol] + CoA [cytosol]. (reversible) (No6), encoded by ACSL1.
- 0.000231481 prot_Q9UKU0 [extracellular] + pmet_HMR_0289_REV [cytosol] => (13Z)-eicosenoic acid [cytosol] + ATP [cytosol] + CoA [cytosol]. (reversible) (No7), encoded by ACSL6.
- 0.000231481 prot_Q9ULC5 [extracellular] + pmet_HMR_0289_REV [cytosol] => (13Z)-eicosenoic acid [cytosol] + ATP [cytosol] + CoA [cytosol]. (reversible) (No8), encoded by ACSL5.
- 0.00957854 prot_O60488 [extracellular] + pmet_HMR_0293_REV [cytosol] => (11Z)-eicosenoyl-CoA [cytosol] + AMP [cytosol] + PPi [cytosol]. (reversible) (No1), encoded by ACSL4.
- 0.00957854 prot_Q96GR2 [extracellular] + pmet_HMR_0293_REV [cytosol] => (11Z)-eicosenoyl-CoA [cytosol] + AMP [cytosol] + PPi [cytosol]. (reversible) (No2), encoded by ACSBG1.
- 0.00957854 prot_O95573 [extracellular] + pmet_HMR_0293_REV [cytosol] => (11Z)-eicosenoyl-CoA [cytosol] + AMP [cytosol] + PPi [cytosol]. (reversible) (No3), encoded by ACSL3.
- 0.00957854 prot_Q5FVE4 [extracellular] + pmet_HMR_0293_REV [cytosol] => (11Z)-eicosenoyl-CoA [cytosol] + AMP [cytosol] + PPi [cytosol]. (reversible) (No4), encoded by ACSBG2.
- 0.00957854 prot_O14975 [extracellular] + pmet_HMR_0293_REV [cytosol] => (11Z)-eicosenoyl-CoA [cytosol] + AMP [cytosol] + PPi [cytosol]. (reversible) (No5), encoded by SLC27A2.
- 0.00957854 prot_P33121 [extracellular] + pmet_HMR_0293_REV [cytosol] => (11Z)-eicosenoyl-CoA [cytosol] + AMP [cytosol] + PPi [cytosol]. (reversible) (No6), encoded by ACSL1.
- 0.00957854 prot_Q9UKU0 [extracellular] + pmet_HMR_0293_REV [cytosol] => (11Z)-eicosenoyl-CoA [cytosol] + AMP [cytosol] + PPi [cytosol]. (reversible) (No7), encoded by ACSL6.
- 0.00957854 prot_Q9ULC5 [extracellular] + pmet_HMR_0293_REV [cytosol] => (11Z)-eicosenoyl-CoA [cytosol] + AMP [cytosol] + PPi [cytosol]. (reversible) (No8), encoded by ACSL5.
- 0.000231481 prot_O60488 [extracellular] + pmet_HMR_0297_REV [cytosol] => 9-eicosenoic acid [cytosol] + ATP [cytosol] + CoA [cytosol]. (reversible) (No1), encoded by ACSL4.
- 0.000231481 prot_Q96GR2 [extracellular] + pmet_HMR_0297_REV [cytosol] => 9-eicosenoic acid [cytosol] + ATP [cytosol] + CoA [cytosol]. (reversible) (No2), encoded by ACSBG1.
- 0.000231481 prot_O95573 [extracellular] + pmet_HMR_0297_REV [cytosol] => 9-eicosenoic acid [cytosol] + ATP [cytosol] + CoA [cytosol]. (reversible) (No3), encoded by ACSL3.